Synthesis and degradation of ketone bodies in Francisella tularensis subsp. holarctica F92
Subsystem of Path2Models BMID000000142138, a genome-scale metabolic model of Francisella tularensis subsp. holarctica F92. It holds 1 reaction and 1 gene.
The model assigns no subsystems; reactions are grouped by the KEGG pathway of their KEGG reaction, so a group may be only a fragment of its pathway. Arrows are two-way because the pipeline did not curate directions.

- H(+) + acetoacetate <=> CO(2) + acetone in the intracellular. Acetoacetate carboxy-lyase (acetone-forming) (EC 4.1.1.4), encoded by F92_07090.